E_coli_E2348_69 (behzadk/ParaGEM): Nitrogen metabolism
Organism: an organism or community that the file does not name
14 reactions and 17 genes.
The model file names no subsystems; reactions are grouped by the subsystem or pathway that their identifiers have in BiGG, VMH, KEGG or MetaCyc, so a group may be only a fragment of its pathway.

reaction | equation | compartment | EC | gene rule | PMID
42A12BOOXpp: 4-(2-Aminoethyl)-1,2-benzenediol:oxygen oxidoreductase(deaminating)(flavin-containing) | Dopamine + H2O + O2 -> 3,4-Dihydroxyphenylacetaldehyde + Hydrogen peroxide + Ammonium | periplasm | 1.4.99.4 | - | -
ALLTN: Allantoinase | Allantoin + H2O -> Allantoate + H+ | cytosol | 3.5.2.5 | CAS07993_1 | -
CBMKr: Carbamate kinase | ATP + CO2 + Ammonium <-> ADP + Carbamoyl phosphate + 2 H+ | cytosol | 2.7.2.2 | CAS07833_1 or CAS08002_1 or CAS10674_1 | -
CYNTAH: Cyanate aminohydrolase | Cyanate + 3 H+ + Bicarbonate -> 2 CO2 + Ammonium | cytosol | 4.2.1.104 | - | -
NHFRBO: NADH:flavorubredoxin oxidoreductase | H+ + NADH + 2 Nitric oxide -> H2O + Nitrous oxide + NAD+ | cytosol | 1.7.1.14 | CAS10515_1 and CAS10516_1 | -
NO3R1bpp: Nitrate reductase (Ubiquinol-8) | Ubiquinol-8 [cytosol] + Nitrate [periplasm] -> Ubiquinone-8 [cytosol] + H2O [periplasm] + Nitrite [periplasm] | several | - | CAS09894_1 and CAS09895_1 and CAS09896_1 and CAS09897_1 and CAS09898_1 | -
NTRIR3pp: Nitrite Reductase (Ubiquinole-8, periplasm) | 3 Ubiquinol-8 [cytosol] + 2 H+ [periplasm] + Nitrite [periplasm] -> 3 Ubiquinone-8 [cytosol] + 2 H2O [periplasm] + Ammonium [periplasm] | several | - | CAS11941_1 and CAS11942_1 and CAS11943_1 and CAS11944_1 | -
NTRIR4pp: Nitrite Reductase (Menaquinole-8, periplasm) | 3 Menaquinol 8 [cytosol] + 2 H+ [periplasm] + Nitrite [periplasm] -> 3 Menaquinone 8 [cytosol] + 2 H2O [periplasm] + Ammonium [periplasm] | several | - | CAS11941_1 and CAS11942_1 and CAS11943_1 and CAS11944_1 | -
NO3R2bpp: Nitrate reductase (Menaquinol-8) (periplasm) | Menaquinol 8 [cytosol] + Nitrate [periplasm] -> Menaquinone 8 [cytosol] + H2O [periplasm] + Nitrite [periplasm] | several | 1.7.99.4 | CAS09894_1 and CAS09895_1 and CAS09898_1 | -
NODOx: Nitric oxide dioxygenase | NADH + 2 Nitric oxide + 2 O2 -> H+ + NAD+ + 2 Nitrate | cytosol | 1.14.12.17 | CAS10377_1 | -
NODOy: Nitric oxide dioxygenase | NADPH + 2 Nitric oxide + 2 O2 -> H+ + NADP+ + 2 Nitrate | cytosol | 1.14.12.17 | CAS10377_1 | -
PEAMNOpp: Phenethylamine oxidase | H2O + O2 + Phenethylamine -> Hydrogen peroxide + Ammonium + Phenylacetaldehyde | periplasm | 1.4.3.6 | - | -
TYROXDApp: Tyramine:oxygen oxidoreductase(deaminating)(flavin-containing) (periplasm) | H2O + O2 + Tyramine -> 4-Hydroxyphenylacetaldehyde + Hydrogen peroxide + Ammonium | periplasm | 1.4.99.4 | - | -
UGLYCH: Ureidoglycolate hydrolase | 2 H+ + H2O + (-)-Ureidoglycolate -> CO2 + Glyoxylate + 2 Ammonium | cytosol | 3.5.3.19 | CAS07987_1 | -

Genes: CAS07993_1, CAS07833_1, CAS08002_1, CAS10674_1, CAS10515_1, CAS10516_1, CAS09894_1, CAS09895_1, CAS09896_1, CAS09897_1, CAS09898_1, CAS10377_1, CAS11941_1, CAS11942_1, CAS11943_1, CAS11944_1, CAS07987_1